AGORA2 Streptococcus mutans TCI 145: Galactose metabolism
Organism: Streptococcus mutans TCI 145
11 reactions and 18 genes.

1. 6-phospho-beta-galactosidase, EC 3.2.1.85
   H2O + Lactose 6-phosphate ⇌ 6-Phospho-D-galactose + D-glucose  (cytosol)

2. 6-phospho-beta-galactosidase, EC 3.2.1.85
   H2O + Lactose 6-phosphate ⇌ 6-Phospho-D-galactose + beta D-glucose  (cytosol)
   Genes: WP_002263058.1 or K7A_RS0106595
   MetaNetX MNXR59466

3. galactose-6-phosphate isomerase, EC 5.3.1.26
   6-Phospho-D-galactose ⇌ D-Tagatose 6-phosphate  (cytosol)
   Genes: K7A_RS0106625 or K7A_RS0106620
   MetaNetX MNXR55526

4. 2-dehydro-3-deoxy-6-phosphogalactonate aldolase, EC 4.1.2.21
   2-Dehydro-3-deoxy-D-galactonate 6-phosphate ⇌ Glyceraldehyde 3-phosphate + Pyruvate  (cytosol)
   Genes: K7A_RS0104305 or folB [WP_002262834.1]
   MetaNetX MNXR55208

5. Tagatose-bisphosphate aldolase, EC 4.1.2.40
   D-Tagatose 1,6-biphosphate ⇌ Dihydroxyacetone phosphate + Glyceraldehyde 3-phosphate  (cytosol)
   Genes: K7A_RS0106610 or K7A_RS0100475
   MetaNetX MNXR51075

6. Galactokinase, EC 2.7.1.6
   ATP + D-Galactose → ADP + D-galactopyranose 1-phosphate + H+  (cytosol)
   Genes: WP_019319660.1 or K7A_RS0103960
   MetaNetX MNXR32659

7. Galactose-1-Phosphate Uridylyltransferase, EC 2.7.7.10, 2.7.7.64
   D-galactopyranose 1-phosphate + H+ + UTP ⇌ Diphosphate + UDP-D-galactose(2-)  (cytosol)
   Genes: WP_019317670.1 or K7A_RS0103965
   Rhea 14212; KEGG R00502; MetaNetX MNXR100014

8. UDPglucose 4-Epimerase, EC 5.1.3.2
   UDPglucose ⇌ UDP-D-galactose(2-)  (cytosol)
   Genes: WP_002262881.1 or K7A_RS0103970 or K7A_RS0109125
   KEGG R00291; MetaNetX MNXR105057

9. UDPglucose-Hexose-1-Phosphate Uridylyltransferase, EC 2.7.7.12
   D-galactopyranose 1-phosphate + UDPglucose ⇌ D-Glucose 1-phosphate + UDP-D-galactose(2-)  (cytosol)
   KEGG R00955; MetaNetX MNXR105090

10. UTP-Glucose-1-Phosphate Uridylyltransferase, EC 2.7.7.9
   D-Glucose 1-phosphate + H+ + UTP ⇌ Diphosphate + UDPglucose  (cytosol)
   Genes: galU [WP_002262524.1] or K7A_RS0101400
   MetaNetX MNXR69105

11. 1,4-Lactone hydroxyacylhydrolase
   1,4-Lactone + H2O ⇌ 4-Hydroxyacid + H+  (cytosol)
   Genes: WP_002267295.1